Carnobacterium_maltaromaticum_S42_bc37_testmultiplegenomes (TheMEMOLab/SalmonMicrobialGenomeAtlas_SMGA): Pantothenate and CoA biosynthesis
Organism: Carnobacterium maltaromaticum
10 reactions and 9 genes.
The model file names no subsystems; reactions are grouped by the subsystem or pathway that their identifiers have in BiGG, VMH, KEGG or MetaCyc, so a group may be only a fragment of its pathway.

- ATP + Pantetheine -> ADP + H+ + Pantetheine 4'-phosphate in the cytosol. ATP pantothenate 4 phosphotransferase (EC 2.7.1.33, 2.7.1.34), encoded by Carnobacterium_maltaromaticum_S42_bc37__testmultiplegenomes.RAST.CDS.3317 or Carnobacterium_maltaromaticum_S42_bc37__testmultiplegenomes.RAST.CDS.3316.
- ATP + Pantetheine 4'-phosphate -> Diphosphate + Dephospho-CoA in the cytosol. ATP pantetheine 4 phosphate adenylyltransferase (EC 2.7.7.3), encoded by Carnobacterium_maltaromaticum_S42_bc37__testmultiplegenomes.RAST.CDS.1635.
- ATP + Dephospho-CoA -> ADP + H+ + Coenzyme A in the cytosol. ATP dephospho CoA 3 phosphotransferase (EC 2.7.1.24), encoded by Carnobacterium_maltaromaticum_S42_bc37__testmultiplegenomes.RAST.CDS.1347.
- H+ + Nicotinamide adenine dinucleotide phosphate - reduced + alac_S <-> Nicotinamide adenine dinucleotide phosphate + (R)-2,3-Dihydroxy-3-methylbutanoate in the cytosol. 2 3 Dihydroxy 3 methylbutanoate NADP plus oxidoreductase isomerizing (EC 1.1.1.86), encoded by Carnobacterium_maltaromaticum_S42_bc37__testmultiplegenomes.RAST.CDS.4193.
- (R)-2,3-Dihydroxy-3-methylbutanoate -> H2O + 3-Methyl-2-oxobutanoate in the cytosol. 2 3 Dihydroxy 3 methylbutanoate hydro lyase (EC 4.2.1.9), encoded by Carnobacterium_maltaromaticum_S42_bc37__testmultiplegenomes.RAST.CDS.4197 or Carnobacterium_maltaromaticum_S42_bc37__testmultiplegenomes.RAST.CDS.4198.
- Coenzyme A + Apoprotein <-> Adenosine 3',5'-bisphosphate + ACP in the cytosol. CoA apo acyl carrier protein pantetheinephosphotransferase (EC 2.7.8.-, 2.7.8.7), encoded by Carnobacterium_maltaromaticum_S42_bc37__testmultiplegenomes.RAST.CDS.744.
- ATP + pnto_R -> ADP + H+ + D-4'-Phosphopantothenate in the cytosol. ATP pantothenate 4 phosphotransferase (EC 2.7.1.33), encoded by Carnobacterium_maltaromaticum_S42_bc37__testmultiplegenomes.RAST.CDS.3317 or Carnobacterium_maltaromaticum_S42_bc37__testmultiplegenomes.RAST.CDS.3316.
- CTP + L-Cysteine + D-4'-Phosphopantothenate -> 2 H+ + Diphosphate + CMP + N-((R)-4-Phosphopantothenoyl)-L-cysteine in the cytosol. 4 Phosphopantothenate L cysteine ligase (EC 6.3.2.5), encoded by Carnobacterium_maltaromaticum_S42_bc37__testmultiplegenomes.RAST.CDS.1722.
- H+ + N-((R)-4-Phosphopantothenoyl)-L-cysteine -> CO2 + Pantetheine 4'-phosphate in the cytosol. N R 4 Phosphopantothenoyl L cysteine carboxy lyase (EC 4.1.1.36), encoded by Carnobacterium_maltaromaticum_S42_bc37__testmultiplegenomes.RAST.CDS.1722.
- ATP + L-Cysteine + D-4'-Phosphopantothenate -> 2 H+ + Diphosphate + AMP + N-((R)-4-Phosphopantothenoyl)-L-cysteine in the cytosol. 4 Phosphopantothenate L cysteine ligase (EC 6.3.2.5, 6.3.2.51), encoded by Carnobacterium_maltaromaticum_S42_bc37__testmultiplegenomes.RAST.CDS.1722.